_temp (cnapy-org/metabolic-pathway-maps): Folate Metabolism
Organism: Escherichia coli str. K-12 substr. MG1655
9 reactions and 10 genes.

- Glycolaldehyde + NAD+ -> Glycolate + NADH in the cytosol. Glycolaldehyde dehydrogenase (EC 1.2.1.21), encoded by aldA [b1415].
- 5,10-Methenyltetrahydrofolate -> 5-Formyltetrahydrofolate in the cytosol. Tetrahydrofolate aminomethyltransferase (EC 2.1.2.10), encoded by glyA [b2551].
- 5-Formyltetrahydrofolate -> 5,10-Methenyltetrahydrofolate in the cytosol. Aminomethyltransferase (EC 2.1.2.10), encoded by fau [b2912].
- 5,10-Methylenetetrahydrofolate + NADP+ <-> NADPH + 5,10-Methenyltetrahydrofolate in the cytosol. Methylenetetrahydrofolate dehydrogenase (NADP) (EC 1.5.1.5), encoded by folD [b0529].
- 5,10-Methenyltetrahydrofolate <-> 10-Formyltetrahydrofolate in the cytosol. Methenyltetrahydrofolate cyclohydrolase (EC 1.5.1.15, 3.5.4.9), encoded by folD [b0529].
- 10-Formyltetrahydrofolate -> Formate + 5,6,7,8-Tetrahydrofolate in the cytosol. Formyltetrahydrofolate deformylase (EC 3.5.1.10), encoded by purU [b1232].
- ATP + Formate + 5,6,7,8-Tetrahydrofolate -> ADP + Phosphate + 10-Formyltetrahydrofolate in the cytosol. Formate-tetrahydrofolate ligase (EC 6.3.4.3), no gene assigned.
- Glycine + NAD+ + 5,6,7,8-Tetrahydrofolate -> 5,10-Methylenetetrahydrofolate + CO2 + Ammonium + NADH in the cytosol. Glycine Cleavage System (EC 1.4.4.2, 1.8.1.4, 2.1.2.10), encoded by gcvT [b2905] and gcvH [b2904] and gcvP [b2903] and lpd [b0116].
- 5,10-Methylenetetrahydrofolate + NADH -> 5-Methyltetrahydrofolate + NAD+ in the cytosol. 5,10-methylenetetrahydrofolate reductase (NADH) (EC 1.5.1.20), encoded by metF [b3941].

Genes: glyA, gcvT, gcvH, gcvP, lpd, metF, aldA, folD, fau, purU